AGORA2 Campylobacter coli 84 2: Geraniol degradation
Organism: Campylobacter coli 84 2
3 reactions and 4 genes.

1. geranoyl-CoA:carbon-dioxide ligase (ADP-forming)
   ATP + cis-Geranyl-CoA + Bicarbonate ⇌ ADP + H+ + Isohexenyl-glutaconyl-CoA + phosphate  (cytosol)
   Genes: CCO12_RS00540

2. geranial:NAD+ oxidoreductase
   H2O + NAD+ + trans-Citral ⇌ Geranic acid + 2 H+ + NADH  (cytosol)
   Genes: WP_002804984.1 or CCO12_RS06990

3. 3-hydroxy-5-methylhex-4-enoyl-CoA:NAD+ oxidoreductase
   3-Hydroxy-5-methylhex-4-enoyl-CoA + NAD+ ⇌ 5-Methyl-3-oxo-4-hexenoyl-CoA + H+ + NADH  (cytosol)
   Genes: WP_002782231.1

Genes: CCO12_RS00540, WP_002804984.1, CCO12_RS06990, WP_002782231.1